Tryptophan metabolism in an organism that the file does not name
Subsystem of Clostridium_ramosum (ChildrenGutMicrobialGEMs), a genome-scale metabolic model of an organism that the file does not name. It holds 3 reactions.

reaction | equation | compartment | EC | gene rule | PMID
Anthranilate,tetrahydrobiopterin:oxygen oxidoreductase | O2 + Anthranilate + Tetrahydrobiopterin -> H2O + 3-Hydroxyanthranilate + Dihydrobiopterin | cytosol | 1.14.16.3 | unknown gene | -
3-Hydroxyanthranilate:oxygen 3,4-oxidoreductase (decyclizing) | O2 + 3-Hydroxyanthranilate -> H+ + 2-Amino-3-carboxymuconate semialdehyde | cytosol | 1.13.11.6 | unknown gene | -
rxn02989 | 2-Amino-3-carboxymuconate semialdehyde -> H2O + Quinolinate | cytosol | - | unknown gene | -